Exchange/demand reaction in Kocuria palustris PEL
Subsystem of AGORA2 Kocuria palustris PEL, a genome-scale metabolic model of Kocuria palustris PEL, version 2.01. It holds 149 reactions and 105 genes.
Reactions are grouped by the subsystem they have in other AGORA2 strains.

1. Demand for ATP, Cytosolic
   ATP + H2O → ADP + H+ + phosphate  (cytoplasm)
   MetaNetX MNXR892

2. DNA replication
   → DNA replication  (cytoplasm)
   Genes: g.25806.CDS.784 and g.25806.CDS.2039 and unknown gene and g.25806.CDS.2478 and unknown gene and g.25806.CDS.1159 and g.25806.CDS.1143 and g.25806.CDS.1869 and g.25806.CDS.3 and g.25806.CDS.536 and g.25806.CDS.1217 and g.25806.CDS.68 and g.25806.CDS.413 and g.25806.CDS.1018 and unknown gene and g.25806.CDS.1336 and g.25806.CDS.1520 and (g.25806.CDS.954 or g.25806.CDS.2375) and (g.25806.CDS.2043 or g.25806.CDS.1592) and unknown gene and g.25806.CDS.1170 and (g.25806.CDS.1212 or g.25806.CDS.1936) and g.25806.CDS.1069

3. Protein biosynthesis
   → Protein biosynthesis  (cytoplasm)
   Genes: g.25806.CDS.1769 and g.25806.CDS.907 and g.25806.CDS.1358 and g.25806.CDS.800 and g.25806.CDS.1656 and g.25806.CDS.640 and g.25806.CDS.13 and g.25806.CDS.845 and g.25806.CDS.1472 and g.25806.CDS.2228 and g.25806.CDS.768 and g.25806.CDS.392 and g.25806.CDS.734 and g.25806.CDS.1481 and g.25806.CDS.461 and unknown gene and g.25806.CDS.767 and g.25806.CDS.1239 and g.25806.CDS.1184 and g.25806.CDS.43 and g.25806.CDS.1728 and g.25806.CDS.1456 and g.25806.CDS.834 and g.25806.CDS.1689 and g.25806.CDS.632 and unknown gene and g.25806.CDS.53 and g.25806.CDS.441 and g.25806.CDS.635 and g.25806.CDS.1598 and g.25806.CDS.618 and g.25806.CDS.492 and g.25806.CDS.18 and g.25806.CDS.16 and g.25806.CDS.998 and g.25806.CDS.2234 and g.25806.CDS.811 and g.25806.CDS.1043 and g.25806.CDS.1854 and g.25806.CDS.1410 and g.25806.CDS.931 and g.25806.CDS.187 and g.25806.CDS.652 and g.25806.CDS.1790 and g.25806.CDS.687 and unknown gene and g.25806.CDS.1940 and g.25806.CDS.1921 and g.25806.CDS.748 and g.25806.CDS.780 and g.25806.CDS.1753 and g.25806.CDS.255 and g.25806.CDS.35 and g.25806.CDS.1350 and g.25806.CDS.547 and g.25806.CDS.1123 and g.25806.CDS.985 and g.25806.CDS.287 and g.25806.CDS.717 and g.25806.CDS.386 and g.25806.CDS.154 and g.25806.CDS.507 and g.25806.CDS.485 and g.25806.CDS.395 and g.25806.CDS.946 and g.25806.CDS.966 and g.25806.CDS.101 and unknown gene and g.25806.CDS.986 and g.25806.CDS.431 and g.25806.CDS.761 and g.25806.CDS.1945 and g.25806.CDS.1894 and g.25806.CDS.446 and g.25806.CDS.1884 and g.25806.CDS.1289 and g.25806.CDS.886

4. RNA transcription
   → RNA transcription  (cytoplasm)
   Genes: g.25806.CDS.1756 and g.25806.CDS.1351 and unknown gene and g.25806.CDS.1511 and g.25806.CDS.522 and unknown gene and g.25806.CDS.1528 and g.25806.CDS.657 and g.25806.CDS.518 and unknown gene and g.25806.CDS.1761 and g.25806.CDS.1755 and g.25806.CDS.1665

Boundary reactions, cytoplasm, leaves the system: 4-Hydroxy-benzyl alcohol; 5-Methylthio-D-ribose; S-Adenosyl-4-methylthio-2-oxobutanoate; Sodium; Biotin; 5-Deoxyadenosine; L-homocysteine; KDO(2)-lipid IV(A) with laurate; teichuronic acid (GlcA + GalNac, 45 repeating unit).

Boundary reactions, cytoplasm, both ways: 4,5-dihydroxy-2,3-pentanedione; Produced biomass; Peptidoglycan polymer (n-1 subunits); Sulfur.

Boundary reactions, extracellular, both ways: meso-2,6-Diaminoheptanedioate; 2-Hydroxyphenylacetate; 3-methyl-2-oxopentanoate; 4-Aminobenzoate; 4-Amino-5-hydroxymethyl-2-methylpyrimidine; L-cysteate(1-); Acetate; N-acetyl-D-glucosamine; Adenosine; 2-Oxoglutarate; L-alanyl-L-aspartate; L-alanyl-L-glutamine; L-alanyl-L-glutamate; L-alanylglycine; L-alanyl-L-histidine; L-alanyl-L-leucine; L-alanyl-L-threonine; Arbutin; L-arginine; L-asparagine; Biotin; butanesulfonate; calcium(2+); Cadmium; L-cysteinylglycine; Choline; Chloride; Carbon dioxide; Co2+; Cu2+; Cytidine; 2-deoxyadenosine; Deoxycytidine; Gemcitabine; 2,2-Difluorodeoxyuridine; Deoxyguanosine; Deoxyinosine; Deoxyuridine; ethanesulfonate; Fe3+; Folate; D-Fructose; D-Galactose; galactitol; D-Glucosamine; D-glucose; L-glutamate; Glycyl-L-asparagine; Glycyl-L-aspartate; glycine betaine; Glycerol; Glycerol 3-phosphate; Gly-Cys; Glycyl-L-glutamine; Glycyl-L-glutamate; Glycylleucine; Glycyl-L-methionine; Glycylphenylalanine; Glycylproline; Glycyl-L-tyrosine; Guanine; proton; Water; hexanesulfonate; Hg2+; L-histidine; Hypoxanthine; L-isoleucine; myo-inositol; Inosine; Isethionic acid; potassium; L-lactate; Lactose; L-leucine; L-lysine; Maltose; Maltohexaose; maltotriose; D-Mannose; D-Methionine; L-methionine; L-methionyl-L-alanine; L-Methionine Sulfoxide; magnesium; Mn2+; D-Mannitol; 3-(n-Morpholino)Propanesulfonic Acid; Menaquinone 8; methanesulfonate; Sodium; Nicotinate; Ammonium; nickel; Nitrite; Nitrate; O2; octadecanoate (n-C18:0); Ornithine; oxalate(2-); Lead; L-phenylalanine; Protoheme; hydrogenphosphate; Pimelate; (R)-Pantothenate; Propionate; L-proline; Pyridoxamine; Pyridoxal; Pyridoxine; Ubiquinone-8; Riboflavin; Salicin; D-glucitol; L-serine; Siroheme; sulfate; Spermidine; Succinate; Sucrose; sulfoacetate; Taurine; Thiamin; Thymidine; Trehalose; L-tryptophan; L-tyrosine; uracil; Uridine; L-valine; Zinc.